De Novo Triacylglycerol Biosynthesis TG(8:0/a-21:0/13:0) (SMP0145855)

Organism: Mus musculus
Category: Metabolite Pathway / Metabolic

Summary:
A triglyceride (TG, triacylglycerol, TAG, or triacylglyceride) is an ester derived from glycerol and three fatty acids. Triglycerides are the main constituents of body fat in humans and other animals, as well as vegetable fat. They are also present in the blood to enable the bidirectional transference of adipose fat and blood glucose from the liver, and are a major component of human skin oils. (Wikipedia) De novo biosynthesis of triglycerides is also known as the phosphatidic acid pathway, and it is mainly associated with the liver and adipose tissue. All membrane-localized enzymes are coloured dark green in the image. First, dihydroxyacetone phosphate (or glycerone phosphate) from glycolysis is used by the cytosolic enzyme glycerol-3-phosphate dehydrogenase [NAD(+)] to synthesize sn-glycerol 3-phosphate. Second, the mitochondrial outer membrane enzyme glycerol-3-phosphate acyltransferase esterifies an acyl-group to the sn-1 position of sn-glycerol 3-phosphate to form 1-acyl-sn-glycerol 3-phosphate (lysophosphatidic acid or LPA). The next three steps are localized to the endoplasmic reticulum membrane. The enzyme 1-acyl-sn-glycerol-3-phosphate acyltransferase converts LPA into phosphatidic acid (1,2-diacyl-sn-glycerol 3-phosphate) by esterifying an acyl-group to the sn-2 position of the glycerol backbone. Next, magnesium-dependent phosphatidate phosphatase catalyzes the conversion of phosphatidic acid into diacylglycerol. Last, the enzyme diacylglycerol O-acyltransferase synthesizes triacylglycerol from diacylglycerol and a fatty acyl-CoA.

Reactions among these elements:
1. Dihydroxyacetone phosphate + NADH => Glycerol 3-phosphate + NAD; catalyst: Glycerol-3-phosphate dehydrogenase [NAD(+)], cytoplasmic (Gpd1)
2. Octanoyl-CoA + Glycerol 3-phosphate => Coenzyme A + LysoPA(8:0/0:0); catalyst: Glycerol-3-phosphate acyltransferase (Gpam)
3. LysoPA(8:0/0:0) + Anteisoheneicosanoyl-CoA => Coenzyme A + PA(8:0/a-21:0); catalyst: 1-Acyl-sn-glycerol-3-phosphate acyltransferase (Agpat2)
4. PA(8:0/a-21:0) + Water => DG(8:0/a-21:0/0:0) + Phosphate; catalyst: Phosphatidate phosphatase (Lpin1)
5. DG(8:0/a-21:0/0:0) + Tridecanoyl-CoA => TG(8:0/a-21:0/13:0) + Coenzyme A; catalyst: Diacylglycerol O-acyltransferase

Proteins:
Glycerol-3-phosphate dehydrogenase [NAD(+)], cytoplasmic (Gpd1, P13707)

Metabolites:
Anteisoheneicosanoyl-CoA; Coenzyme A; DG(8:0/a-21:0/0:0); Dihydroxyacetone phosphate; Glycerol 3-phosphate; Hydrogen Ion; LysoPA(8:0/0:0); NAD; NADH; Octanoyl-CoA; PA(8:0/a-21:0); Phosphate; TG(8:0/a-21:0/13:0); Tridecanoyl-CoA; Water

References:
PMID 3027100, PMID 3755721, PMID 3015943, PMID 1721057, PMID 16682971, PMID 16141072, PMID 9299423, PMID 14656967, PMID 15367102, PMID 11792863, PMID 11138012, PMID 9789033